HB (cumbof/muODE): sucrose degradation VII (sucrose 3-dehydrogenase)
Organism: an organism or community that the file does not name
3 reactions and 1 gene.

- ATP + D-Fructose -> H+ + ADP + D-fructose-6-phosphate in the cytosol. ATP:D-fructose 6-phosphotransferase (EC 2.7.1.1, 2.7.1.2), encoded by DS996842_1_203.
- ATP + D-Fructose -> H+ + ADP + 6-O-phosphonato-beta-D-fructofuranose in the cytosol. ATP:D-fructose 6-phosphotransferase (EC 2.7.1.1, 2.7.1.2), encoded by DS996842_1_203.
- ATP + FRUCTOSE -> H+ + ADP + 6-O-phosphonato-beta-D-fructofuranose in the cytosol. ATP:D-fructose 6-phosphotransferase (EC 2.7.1.1, 2.7.1.2), encoded by DS996842_1_203.